A KEGG organism pathway
Organism: Campylobacter coli 76339 (Prokaryotes > Bacteria > Campylobacterota > Campylobacter)
Genes are placed on KEGG's reference pathway by orthology. The organism may not use every step.

[Genes]
* BN865_08690c: Endonuclease III [K10773; EC 3.2.2.-, 4.2.99.18]
* BN865_04620c: Uracil-DNA glycosylase, family 1 [K03648; EC 3.2.2.27]
* BN865_05250: A/G-specific adenine glycosylase [K03575; EC 3.2.2.31]
* BN865_12560: DNA polymerase, bacteriophage-type [K21929; EC 3.2.2.27]
* BN865_01710: Exodeoxyribonuclease III [K01142; EC 3.1.11.2]
* BN865_04040: Single-stranded-DNA-specific exonuclease RecJ [K07462; EC 3.1.-.-]
* BN865_08610: DNA ligase [K01972; EC 6.5.1.2]

This pathway is Base excision repair - Campylobacter coli 76339.
KEGG pathway ccol03410
Class: Genetic Information Processing > Replication and repair
